scoGEM_before_transporter_addition (Sco-GEM): Valine, leucine and isoleucine biosynthesis
Organism: Streptomyces coelicolor A3(2)
5 reactions and 4 genes.
The model file names no subsystems; reactions are grouped by the subsystem or pathway that their identifiers have in BiGG, VMH, KEGG or MetaCyc, so a group may be only a fragment of its pathway.

1. (R)-2-Methylmalate hydro-lyase (2-methylmaleate-forming) (CITCIa2), EC 4.2.1.35
   (R)-2-Methylmalate <=> 2-Methylmaleate + H2O  (cytoplasm)
   Genes: SCO5553 and SCO5554
   KEGG R03896

2. (S)-2-Aceto-2-hydroxybutanoate:NADP+ oxidoreductase (isomerizing) (KARI), EC 5.4.99.3
   (S)-2-Aceto-2-hydroxybutanoate <=> (R)-3-Hydroxy-3-methyl-2-oxopentanoate  (cytoplasm)
   Genes: SCO5514 or SCO7154
   KEGG R05069

3. (R)-2,3-Dihydroxy-3-methylpentanoate:NADP+ oxidoreductase (isomerizing) (KARI_23dhmp), EC 1.1.1.86
   (R)-2,3-Dihydroxy-3-methylpentanoate + NADP+ <=> (R)-3-Hydroxy-3-methyl-2-oxopentanoate + H+ + NADPH  (cytoplasm)
   Genes: SCO5514 or SCO7154
   KEGG R05068

4. (R)-2,3-Dihydroxy-3-methylbutanoate:NADP+ oxidoreductase (isomerizing) (KARI_23dhmb), EC 1.1.1.86
   (R)-2,3-Dihydroxy-3-methylbutanoate + NADP+ <=> 3-Hydroxy-3-methyl-2-oxobutanoic acid + H+ + NADPH  (cytoplasm)
   Genes: SCO5514 or SCO7154
   KEGG R04440

5. (S)-2-Acetolactate methylmutase (KARI_3hmoa), EC 5.4.99.3
   (S)-2-Acetolactate <=> 3-Hydroxy-3-methyl-2-oxobutanoic acid  (cytoplasm)
   Genes: SCO5514 or SCO7154
   KEGG R05071

Genes: SCO5553, SCO5554, SCO5514, SCO7154